De Novo Triacylglycerol Biosynthesis TG(24:0/18:4(6Z,9Z,12Z,15Z)/16:1(9Z)) (SMP0020536, PW021411)

Organism: Homo sapiens
Category: Metabolite Pathway / Metabolic

Reactions:
1. NADH + Dihydroxyacetone phosphate + Hydrogen Ion => NAD + Glycerol 3-phosphate; enzyme: Glycerol-3-phosphate dehydrogenase [NAD(+)], cytoplasmic (GPD1)
2. Tetracosanoyl-CoA + Glycerol 3-phosphate => Coenzyme A + LPA(24:0/0:0); enzyme: Glycerol-3-phosphate acyltransferase 1, mitochondrial (GPAM)
3. LPA(24:0/0:0) + Stearidonoyl-CoA => Coenzyme A + PA(24:0/18:4(6Z,9Z,12Z,15Z)); enzyme: 1-acyl-sn-glycerol-3-phosphate acyltransferase alpha (AGPAT1)
4. Water + PA(24:0/18:4(6Z,9Z,12Z,15Z)) => DG(24:0/18:4(6Z,9Z,12Z,15Z)/0:0) + Phosphate; enzyme: Phosphatidate phosphatase LPIN1 (LPIN1)
5. DG(24:0/18:4(6Z,9Z,12Z,15Z)/0:0) + Palmitoleyl-CoA => Coenzyme A + TG(24:0/18:4(6Z,9Z,12Z,15Z)/16:1(9Z)); enzyme: Diacylglycerol O-acyltransferase 1 (DGAT1)

Linked pathways:
Glycolysis via Dihydroxyacetone phosphate

Proteins:
Glycerol-3-phosphate acyltransferase 1, mitochondrial (GPAM, Q9HCL2); Glycerol-3-phosphate dehydrogenase [NAD(+)], cytoplasmic (GPD1, P21695); 1-acyl-sn-glycerol-3-phosphate acyltransferase alpha (AGPAT1, Q99943); Diacylglycerol O-acyltransferase 1 (DGAT1, O75907); Phosphatidate phosphatase LPIN1 (LPIN1, Q14693)

Metabolites:
Coenzyme A; DG(24:0/18:4(6Z,9Z,12Z,15Z)/0:0); Dihydroxyacetone phosphate; Glycerol 3-phosphate; Hydrogen Ion; LPA(24:0/0:0); NAD; NADH; PA(24:0/18:4(6Z,9Z,12Z,15Z)); Palmitoleyl-CoA; Phosphate; Stearidonoyl-CoA; TG(24:0/18:4(6Z,9Z,12Z,15Z)/16:1(9Z)); Tetracosanoyl-CoA; Water

Summary:
A triglyceride (TG, triacylglycerol, TAG, or triacylglyceride) is an ester derived from glycerol and three fatty acids. Triglycerides are the main constituents of body fat in humans and other animals, as well as vegetable fat. They are also present in the blood to enable the bidirectional transference of adipose fat and blood glucose from the liver, and are a major component of human skin oils. (Wikipedia) De novo biosynthesis of triglycerides is also known as the phosphatidic acid pathway, and it is mainly associated with the liver and adipose tissue. All membrane-localized enzymes are coloured dark green in the image. First, dihydroxyacetone phosphate (or glycerone phosphate) from glycolysis is used by the cytosolic enzyme glycerol-3-phosphate dehydrogenase [NAD(+)] to synthesize sn-glycerol 3-phosphate. Second, the mitochondrial outer membrane enzyme glycerol-3-phosphate acyltransferase esterifies an acyl-group to the sn-1 position of sn-glycerol 3-phosphate to form 1-acyl-sn-glycerol 3-phosphate (lysophosphatidic acid or LPA). The next three steps are localized to the endoplasmic reticulum membrane. The enzyme 1-acyl-sn-glycerol-3-phosphate acyltransferase converts LPA into phosphatidic acid (1,2-diacyl-sn-glycerol 3-phosphate) by esterifying an acyl-group to the sn-2 position of the glycerol backbone. Next, magnesium-dependent phosphatidate phosphatase catalyzes the conversion of phosphatidic acid into diacylglycerol. Last, the enzyme diacylglycerol O-acyltransferase synthesizes triacylglycerol from diacylglycerol and a fatty acyl-CoA.

References:
PMID 18238778, PMID 21873652, PMID 16214399, PMID 8944226, PMID 24549054, PMID 7772607, PMID 14702039, PMID 17974005